model (kaist-sbml/gem): Butanoate metabolism
Organism: Streptomyces coelicolor A3(2)
3 reactions and 5 genes.

1. (R)-3-Hydroxybutanoate:NAD+ oxidoreductase, EC 1.1.1.30
   NAD+ + (R)-3-Hydroxybutanoate <=> H+ + NADH + Acetoacetate  (cytoplasm)
   Genes: SCO1012

2. Acetoacetyl-CoA:acetate CoA-transferase
   ATP + CoA + Acetoacetate => AMP + Acetoacetyl-CoA + Diphosphate  (cytoplasm)
   Genes: SCO1393

3. isobutyryl-CoA mutase (irreversible)
   Isobutyryl-CoA => Butanoyl-CoA  (cytoplasm)
   Genes: SCO5415 and (SCO4800 or SCO6833)

Genes: SCO1393, SCO1012, SCO5415, SCO4800, SCO6833